SRR9220585.asm1 (Gibbons-Lab/2021_microbiome_course_data): Stickland Reaction
Organism: an organism or community that the file does not name
4 reactions and 5 genes.
The model file names no subsystems; reactions are grouped by the subsystem or pathway that their identifiers have in BiGG, VMH, KEGG or MetaCyc, so a group may be only a fragment of its pathway.

1. Branched-chain-amino-acid transaminase
   (S)-3-Methyl-2-oxopentanoate + L-Glutamate <=> 2-Oxoglutarate + L-Isoleucine  (cytosol)
   Genes: k141_1051_11 or k141_439_76 or k141_717_19

2. D-alanine transaminase, EC 2.6.1.21
   2-Oxoglutarate + D-Alanine <=> D-Glutamate + Pyruvate  (cytosol)
   Genes: k141_1558_129 or k141_439_76
   Rhea 15869, 15870; KEGG R01148; MetaNetX MNXR95696

3. OIVD2E
   (S)-3-Methyl-2-oxopentanoate + CoA + 4 H+ + NAD+ => CO2 + 2-methylbutanoyl-CoA + NADH  (cytosol)

4. VOR2bE
   3-Methyl-2-oxobutanoate + CoA + Oxidized ferredoxin => CO2 + Reduced ferredoxin + H+ + Isobutyryl-CoA  (cytosol)
   Genes: k141_978_9

Genes: k141_1558_129, k141_439_76, k141_1051_11, k141_717_19, k141_978_9